Ubiquinone and other terpenoid-quinone biosynthesis in Ligilactobacillus agilis
Subsystem of Lactobacillus agilis strain UMNLA8 (Tjmoutinho/Lactobacillus), a genome-scale metabolic model of Ligilactobacillus agilis. It holds 9 reactions and 9 genes.
The model file names no subsystems; reactions are grouped by the subsystem or pathway that their identifiers have in BiGG, VMH, KEGG or MetaCyc, so a group may be only a fragment of its pathway.

reaction | equation | compartment | EC | gene rule | PMID
rxn00527_c: L-Tyrosine:2-oxoglutarate aminotransferase | 2-Oxoglutarate + L-Tyrosine ⇌ L-Glutamate + p-hydroxyphenylpyruvate | cytosol | 2.6.1.1, 2.6.1.5, 2.6.1.57 | (1601_._8_._peg_._2130 or 1601_._8_._peg_._246 or 1601_._8_._peg_._253 or 1601_._8_._peg_._267 or 1601_._8_._peg_._706) or 1601_._8_._peg_._2068 or 1601_._8_._peg_._2070 | -
rxn02831_c: O-Succinylbenzoate:CoA ligase (AMP-forming) | ATP + CoA + Succinylbenzoate → PPi + AMP + H+ + Succinylbenzoyl-CoA | cytosol | 6.2.1.26 | 1601_._8_._peg_._575 | -
rxn05024_c: 4-(2-carboxyphenyl)-4-oxobutanoyl-CoA dehydratase (cyclizing) | H+ + Succinylbenzoyl-CoA → H2O + 1,4-Dihydroxy-2-naphthoyl-CoA | cytosol | 4.1.3.36 | 1601_._8_._peg_._574 | -
rxn03397_c | S-Adenosyl-L-methionine + 2-Octaprenyl-6-methoxy-1,4-benzoquinone → S-Adenosyl-homocysteine + H+ + 2-Octaprenyl-3-methyl-6-methoxy-1,4-benzoquinone | cytosol | 2.1.1.201 | - | -
rxn04139_c: 2-Octaprenyl-3-methyl-6-methoxy-1,4-benzoquinone ,NADPH2:oxygen oxidoreductase | NADPH + O2 + H+ + 2-Octaprenyl-3-methyl-6-methoxy-1,4-benzoquinone → H2O + NADP + 2-Octaprenyl-3-methyl-5-hydroxy-6-methoxy-1,4-benzoquinone | cytosol | 1.14.13.- | - | -
rxn11946_c: 3-demethylubiquinone-9 3-o-methyltransferase | S-Adenosyl-L-methionine + 2-Octaprenyl-3-methyl-5-hydroxy-6-methoxy-1,4-benzoquinone → S-Adenosyl-homocysteine + H+ + Ubiquinone-8 | cytosol | 2.1.1.64 | - | -
rxn03893_c: all-trans-octaprenyl-diphosphate:4-hydroxybenzoate 3-octaprenyltransferase | 4-Hydroxybenzoate + Farnesylfarnesylgeraniol → PPi + H+ + 3-Octaprenyl-4-hydroxybenzoate | cytosol | 2.5.1.-, 2.5.1.39 | - | -
rxn03393_c: 3-octaprenyl-4-hydroxybenzoate carboxy-lyase | H+ + 3-Octaprenyl-4-hydroxybenzoate → CO2 + 2-Octaprenylphenol | cytosol | 4.1.1.- | - | -
rxn03395_c: S-adenosyl-L-methionine:3-(all-trans-octaprenyl)benzene-1,2-diol 2-O-methyltransferase | S-Adenosyl-L-methionine + 2-Octaprenyl-6-hydroxyphenol → S-Adenosyl-homocysteine + H+ + 2-Octaprenyl-6-methoxyphenol | cytosol | 2.1.1.222 | - | -

Genes: 1601_._8_._peg_._2130, 1601_._8_._peg_._246, 1601_._8_._peg_._253, 1601_._8_._peg_._267, 1601_._8_._peg_._706, 1601_._8_._peg_._2068, 1601_._8_._peg_._2070, 1601_._8_._peg_._574, 1601_._8_._peg_._575